AGORA2 Bacteroides cellulosilyticus WH2: Pentose and glucuronate interconversions
Organism: Bacteroides cellulosilyticus WH2
12 reactions and 14 genes.

- D-ribulose 5-phosphate(2-) <-> D-Arabinose 5-phosphate in the cytosol. arabinose-5-phosphate isomerase (EC 5.3.1.13), encoded by BWH2_RS0102220. MetaNetX MNXR300.
- D-Altronate -> 2-Dehydro-3-deoxy-D-gluconate + H2O in the cytosol. altronate hydrolase (EC 4.2.1.7), encoded by BWH2_RS0117585. MetaNetX MNXR686.
- 2-Dehydro-3-deoxy-D-gluconate + ATP -> 2-Dehydro-3-deoxy-D-gluconate 6-phosphate + ADP + H+ in the cytosol. 2-dehydro-3-deoxygluconokinase (EC 2.7.1.178, 2.7.1.45), encoded by BWH2_RS0117575 or BWH2_RS0119170.
- L-arabinose <-> L-Ribulose in the cytosol. L-arabinose isomerase (EC 5.3.1.4), encoded by BWH2_RS0120215. MetaNetX MNXR5440.
- D-glucuronate <-> D-Fructuronate in the cytosol. glucuronate isomerase (D-glucuronate) (EC 5.3.1.12), encoded by BWH2_RS0116425. MetaNetX MNXR2849.
- D-Mannonate + NAD+ <-> D-Fructuronate + H+ + NADH in the cytosol. Mannonate oxidoreductase (EC 1.1.1.57), encoded by BWH2_RS0102025 or BWH2_RS0109130. MetaNetX MNXR3421.
- D-Galacturonate <-> D-Tagaturonate in the cytosol. glucuronate isomerase (D-galacturonate) (EC 5.3.1.12), encoded by BWH2_RS0116425. MetaNetX MNXR84894.
- D-Altronate + NAD+ <-> H+ + NADH + D-Tagaturonate in the cytosol. tagaturonate reductase (EC 1.1.1.58), encoded by BWH2_RS0116435. MetaNetX MNXR4977.
- D-Mannonate -> 2-Dehydro-3-deoxy-D-gluconate + H2O in the cytosol. D-mannonate hydrolyase (EC 4.2.1.8), encoded by BWH2_RS0109125 or BWH2_RS0102030. MetaNetX MNXR3617.
- L-Ribulose 5-phosphate <-> D-xylulose 5-phosphate(2-) in the cytosol. L-ribulose-phosphate 4-epimerase (EC 5.1.3.4), encoded by BWH2_RS0120220. MetaNetX MNXR4588.
- ATP + L-xylulose <-> ADP + H+ + L-Xylulose 1-phosphate in the cytosol. Rhamnulokinase (EC 2.7.1.5), encoded by BWH2_RS0125015. MetaNetX MNXR73818.
- aldehydo-D-xylose <-> D-xylulose in the cytosol. xylose isomerase (EC 5.3.1.5), encoded by BWH2_RS0116260. MetaNetX MNXR93714.